A KEGG organism pathway
Organism: Streptococcus agalactiae COH1 (Prokaryotes > Bacteria > Bacilli > Streptococcus)
Genes are placed on KEGG's reference pathway by orthology. The organism may not use every step.

Reactions
L-Leucine <=> 4-Methyl-2-oxopentanoate. L-Leucine + 2-Oxoglutarate <=> 4-Methyl-2-oxopentanoate + L-Glutamate (R01090, EC 2.6.1.42). Catalysed by branched-chain amino acid aminotransferase: GBSCOH1_1058.
Enzyme N6-(dihydrolipoyl)lysine => Enzyme N6-(lipoyl)lysine. Enzyme N6-(dihydrolipoyl)lysine + NAD+ <=> Enzyme N6-(lipoyl)lysine + NADH + H+ (R07618, EC 1.8.1.4). Catalysed by dihydrolipoyl dehydrogenase: GBSCOH1_0808.
(2S,3S)-3-Hydroxy-2-methylbutanoyl-CoA <=> 2-Methylacetoacetyl-CoA. (2S,3S)-3-Hydroxy-2-methylbutanoyl-CoA + NAD+ <=> 2-Methylacetoacetyl-CoA + NADH + H+ (R04203, EC 1.1.1.35). Catalysed by 3-hydroxyacyl-CoA dehydrogenase: GBSCOH1_1524.
Acetyl-CoA <=> Acetoacetyl-CoA. 2 Acetyl-CoA <=> CoA + Acetoacetyl-CoA (R00238, EC 2.3.1.9). Catalysed by acetyl-CoA C-acetyltransferase: GBSCOH1_0450.
Acetyl-CoA + Acetoacetyl-CoA => (S)-3-Hydroxy-3-methylglutaryl-CoA. (S)-3-Hydroxy-3-methylglutaryl-CoA + CoA <=> Acetyl-CoA + H2O + Acetoacetyl-CoA (R01978, EC 2.3.3.10). Catalysed by hydroxymethylglutaryl-CoA synthase: GBSCOH1_1176.
L-Valine <=> 3-Methyl-2-oxobutanoic acid. L-Valine + 2-Oxoglutarate <=> 3-Methyl-2-oxobutanoic acid + L-Glutamate (R01214, EC 2.6.1.42). Catalysed by branched-chain amino acid aminotransferase: GBSCOH1_1058.
L-Isoleucine <=> (S)-3-Methyl-2-oxopentanoic acid. L-Isoleucine + 2-Oxoglutarate <=> (S)-3-Methyl-2-oxopentanoic acid + L-Glutamate (R02199, EC 2.6.1.42). Catalysed by branched-chain amino acid aminotransferase: GBSCOH1_1058.

The pathway described above: Valine, leucine and isoleucine degradation - Streptococcus agalactiae COH1
KEGG pathway sagt00280
Class: Metabolism > Amino acid metabolism
